One subsystem of Lactobacillus rhamnosus LR231 (Tjmoutinho/Lactobacillus), a genome-scale metabolic model of Lacticaseibacillus rhamnosus: 12 reactions and 8 genes.
The model file names no subsystems; reactions are grouped by the subsystem or pathway that their identifiers have in BiGG, VMH, KEGG or MetaCyc, so a group may be only a fragment of its pathway.

1. ATP:L-glutamate 5-phosphotransferase, EC 2.7.2.11
   ATP + L-Glutamate <=> ADP + L-Glutamyl 5-phosphate  (cytosol)
   Genes: 1408205_._4_._peg_._2080

2. L-glutamate-5-semialdehyde:NADP+ 5-oxidoreductase (phosphorylating), EC 1.2.1.41
   NADPH + H+ + L-Glutamyl 5-phosphate => NADP + Phosphate + L-Glutamate5-semialdehyde  (cytosol)
   Genes: 1408205_._4_._peg_._2079

3. L-glutamate 5-semialdehyde dehydratase (spontaneous)
   L-Glutamate5-semialdehyde => H2O + H+ + 1-Pyrroline-5-carboxylate  (cytosol)

4. L-Proline:NADP+ 5-oxidoreductase, EC 1.5.1.2
   NADP + L-Proline <=> NADPH + 2 H+ + 1-Pyrroline-5-carboxylate  (cytosol)
   Genes: 1408205_._4_._peg_._1631

5. L-Proline:NAD+ 5-oxidoreductase, EC 1.5.1.2
   NAD + L-Proline <=> NADH + 2 H+ + 1-Pyrroline-5-carboxylate  (cytosol)
   Genes: 1408205_._4_._peg_._1631

6. L-Ornithine:2-oxo-acid aminotransferase, EC 2.6.1.13
   L-Glutamate + L-Glutamate5-semialdehyde => 2-Oxoglutarate + Ornithine  (cytosol)

7. L-ornithine carboxy-lyase (putrescine-forming), EC 4.1.1.17
   Ornithine + H+ => CO2 + Putrescine  (cytosol)
   Genes: 1408205_._4_._peg_._1472 or 1408205_._4_._peg_._91

8. L-Arginine:4-aminobutanoate amidinotransferase, EC 2.1.4.1
   L-Arginine + GABA <=> Ornithine + 4-Guanidinobutanoate  (cytosol)
   Genes: 1408205_._4_._peg_._2424

9. gamma-glutamyl-gamma aminobutyric acid dehydrogenase, EC 1.2.1.-
   H2O + NADP + gamma-glutamyl-gamma-butyraldehyde => NADPH + 2 H+ + gamma-Glutamyl-GABA  (cytosol)
   Genes: 1408205_._4_._peg_._95

10. 4-Guanidinobutanamide amidohydrolase, EC 3.5.1.4
   H2O + 4-Guanidinobutanamide => NH3 + 4-Guanidinobutanoate  (cytosol)
   Genes: 1408205_._4_._peg_._2590

11. 4-aminobutanal:NAD+ 1-oxidoreductase, EC 1.2.1.-, 1.2.1.19, 1.2.1.3
   H2O + NAD + 4-Aminobutanal => NADH + 2 H+ + GABA  (cytosol)
   Genes: 1408205_._4_._peg_._95

12. rxn05126, EC 1.2.1.-
   H2O + NAD + gamma-glutamyl-gamma-butyraldehyde => NADH + 2 H+ + gamma-Glutamyl-GABA  (cytosol)
   Genes: 1408205_._4_._peg_._95

Genes: 1408205_._4_._peg_._2080, 1408205_._4_._peg_._1472, 1408205_._4_._peg_._91, 1408205_._4_._peg_._95, 1408205_._4_._peg_._2590, 1408205_._4_._peg_._1631, 1408205_._4_._peg_._2424, 1408205_._4_._peg_._2079

Subsystem: Arginine and proline metabolism